One subsystem of acetateanerobicNO3 (SBRG/MetPath), a genome-scale metabolic model of Escherichia coli str. K-12 substr. MG1655: 22 reactions and 24 genes.

1. Alanyl-tRNA synthetase, EC 6.1.1.7
   L-Alanine + ATP + TRNA(Ala) -> L-Alanyl-tRNA(Ala) + AMP + Diphosphate  (cytosol)
   Genes: alaS [b2697]

2. Arginyl-tRNA synthetase, EC 6.1.1.19
   L-Arginine + ATP + TRNA(Arg) -> AMP + L-Arginyl-tRNA(Arg) + Diphosphate  (cytosol)
   Genes: argS [b1876]

3. Asparaginyl-tRNA synthetase, EC 6.1.1.22
   L-Asparagine + ATP + TRNA(Asn) -> AMP + L-Asparaginyl-tRNA(Asn) + Diphosphate  (cytosol)
   Genes: asnS [b0930]

4. Aspartyl-tRNA synthetase, EC 6.1.1.12, 6.1.1.23
   L-Aspartate + ATP + TRNA(Asp) -> AMP + L-Aspartyl-tRNA(Asp) + Diphosphate  (cytosol)
   Genes: aspS [b1866]

5. Cysteinyl-tRNA synthetase, EC 6.1.1.15, 6.1.1.16
   ATP + L-Cysteine + TRNA(Cys) -> AMP + L-Cysteinyl-tRNA(Cys) + Diphosphate  (cytosol)
   Genes: cysS [b0526]

6. Glutaminyl-tRNA synthetase, EC 6.1.1.18
   ATP + L-Glutamine + TRNA(Gln) -> AMP + L-Glutaminyl-tRNA(Gln) + Diphosphate  (cytosol)
   Genes: glnS [b0680]

7. Glycyl-tRNA synthetase, EC 6.1.1.14
   ATP + Glycine + TRNA(Gly) -> AMP + Glycyl-tRNA(Gly) + Diphosphate  (cytosol)
   Genes: glyS [b3559] and glyQ [b3560]

8. Histidyl-tRNA synthetase, EC 6.1.1.21
   ATP + L-Histidine + TRNA(His) -> AMP + L-Histidyl-tRNA(His) + Diphosphate  (cytosol)
   Genes: hisS [b2514]

9. Isoleucyl-tRNA synthetase, EC 6.1.1.5
   ATP + L-Isoleucine + TRNA(Ile) -> AMP + L-Isoleucyl-tRNA(Ile) + Diphosphate  (cytosol)
   Genes: ileS [b0026]

10. Leucyl-tRNA synthetase, EC 6.1.1.4
   ATP + L-Leucine + TRNA(Leu) -> AMP + L-Leucyl-tRNA(Leu) + Diphosphate  (cytosol)
   Genes: leuS [b0642]

11. Lysyl-tRNA synthetase, EC 6.1.1.6
   ATP + L-Lysine + TRNA(Lys) -> AMP + L-Lysine-tRNA (Lys) + Diphosphate  (cytosol)
   Genes: lysU [b4129] or lysS [b2890]

12. Methionyl-tRNA synthetase, EC 6.1.1.10
   ATP + L-Methionine + TRNA(Met) -> AMP + L-Methionyl-tRNA (Met) + Diphosphate  (cytosol)
   Genes: metG [b2114]

13. Methionyl-tRNA formyltransferase, EC 2.1.2.9
   10-Formyltetrahydrofolate + L-Methionyl-tRNA (Met) -> N-Formylmethionyl-tRNA + H+ + 5,6,7,8-Tetrahydrofolate  (cytosol)
   Genes: fmt [b3288]

14. Phenylalanyl-tRNA synthetase, EC 6.1.1.20
   ATP + L-Phenylalanine + TRNA(Phe) -> AMP + L-Phenylalanyl-tRNA(Phe) + Diphosphate  (cytosol)
   Genes: pheT [b1713] and pheS [b1714]

15. Prolyl-tRNA synthetase, EC 6.1.1.15
   ATP + L-Proline + TRNA(Pro) -> AMP + Diphosphate + L-Prolyl-tRNA(Pro)  (cytosol)
   Genes: proS [b0194]

16. Seryl-tRNA synthetase, EC 6.1.1.11
   ATP + L-Serine + TRNA(Ser) -> AMP + Diphosphate + L-Seryl-tRNA(Ser)  (cytosol)
   Genes: serS [b0893]

17. Seryl-tRNA synthetase (selenocystein), EC 6.1.1.11
   ATP + L-Serine + TRNA(SeCys) -> AMP + Diphosphate + L-Seryl-tRNA(Sec)  (cytosol)
   Genes: serS [b0893]

18. Selenocysteine synthase, EC 2.9.1.1
   Selenophosphate + L-Seryl-tRNA(Sec) -> H+ + Phosphate + L-Selenocysteinyl-tRNA(Sec)  (cytosol)
   Genes: selA [b3591]

19. Threonyl-tRNA synthetase, EC 6.1.1.3
   ATP + L-Threonine + TRNA(Thr) -> AMP + Diphosphate + L-Threonyl-tRNA(Thr)  (cytosol)
   Genes: thrS [b1719]

20. Tryptophanyl-tRNA synthetase, EC 6.1.1.2
   ATP + TRNA(Trp) + L-Tryptophan -> AMP + Diphosphate + L-Tryptophanyl-tRNA(Trp)  (cytosol)
   Genes: trpS [b3384]

21. Tyrosyl-tRNA synthetase, EC 6.1.1.1
   ATP + TRNA(Tyr) + L-Tyrosine -> AMP + Diphosphate + L-Tyrosyl-tRNA(Tyr)  (cytosol)
   Genes: tyrS [b1637]

22. Valyl-tRNA synthetase, EC 6.1.1.9
   ATP + TRNA(Val) + L-Valine -> AMP + Diphosphate + L-Valyl-tRNA(Val)  (cytosol)
   Genes: valS [b4258]

Subsystem: tRNA Charging